Exchange/demand reaction in an organism or community that the file does not name (part 2 of 2)
Subsystem of Recon (CompBtBs/COBRAxy), a genome-scale metabolic model of an organism or community that the file does not name. It holds 1549 reactions and 3 genes.

Boundary reactions, extracellular space, leaves the system: Arginyl-Arginyl-Lysine; Arginyl-Arginyl-Metheonine; Arginyl-Cystinyl-Glycine; Arginyl-Cystinyl-Serine; Arginyl-Glutamyl-Glutamate; Arginyl-Glutamyl-Proline; Arginyl-Glycyl-Glycine; Arginyl-Histidyl-Threonine; Arginyl-Leucyl-Phenylalanine; Arginyl-Lysyl-Aspartate; Arginyl-Phenylalanine-Arginine; Arginyl-Prolyl-Methionine; Arginyl-Prolyl-Threonine; Arginyl-Seryl-Serine; Argtyrval; Arginyl-Valyl-Cysteine; Arginyl-Valyl-Tryptophan; Asparaginyl-Asparaginyl-Arginine; Asparaginyl-Cysteinyl-Cysteine; Asparaginyl-Methionyl-Proline; Asparaginyl-Phenylalanyl-Aspartate; Asparaginyl-Phenylalanyl-Cysteine; Asparaginyl-Tyrosyl-Glycine; Asparaginyl-Tyrosyl-Phenylalanine; Asparaginyl-Tyrosyl-Threonine; Asparaginyl-Alanyl-Arginine; Aspartyl-Asparaginyl-Glutamate; Aspartyl-Glutamate; Aspartyl-Glutamyl-Proline; Aspartyl-Glutamyl-Tryptophan; Aspartyl-Histidyl-Cysteine; Aspartyl-Histidyl-Proline; Aspartyl-Lysyl-Glutamate; Aspartyl-Lysyl-Histidine; Aspartyl-Methionyl-Aspartate; Aspartyl-Prolyl-Lysine; Aspartyl-Valyl-Asparagine; Cystyl-Asparaginyl-Methionine; Cystyl-Aspartyl-Phenylalanine; Cystyl-Cysteine; Cystyl-Glutaminyl-Methionine; Cystyl-Glutamyl-Histidine; Cystyl-Glutamyl-Tryptophan; Cystyl-Leucyl-Threonine; Cystyl-Seryl-Methionine; Cystyl-Tyrosyl-Asparagine; Glutaminyl-Asparaginyl-Glutamine; Glutaminyl-Histidyl-Histidine; Glutaminyl-Histidyl-Lysine; Glutaminyl-Lysyl-Lysine; Glutaminyl-Lysyl-Tryptophan; Glutaminyl-Prolyl-Glutamate; Glutaminyl-Tryptophanyl-Glutamate; Glutaminyl-Tyrosyl-Leucine; Glutaminyl-Arginyl-Leucine; Glutaminyl-Asparaginyl-Leucine; Glutamyl-Glutamate; Glutamyl-Isoleucyl-Lysine; Glutamyl-Leucine; Glutamyl-Methionine; Glutamyl-Methioninyl-Histidine; Glutamyl-Threonine; Glutamyl-Threonyl-Lysine; Glutamyl-Tryptophanyl-Alanine; Glycyl-Histidyl-Asparagine; Glycyl-Histidyl-Lysine; Glycyl-Lysyl-Cysteine; Glycyl-Lysyl-Phenylalanine; Glycyl-Tyrosyl-Lysine; Glycyl-Valyl-Histidine; Histidyl-Arginyl-Cysteine; Histidyl-Arginyl-Serine; Histidyl-Aspartate; Histidyl-Cystyl-Cysteine; Histidyl-Glutaminyl-Alanine; Histidyl-Glutamate; Histidyl-Glutamyl-Glutamine; Histidyl-Lysyl-Lysine; Histidyl-Histidyl-Lysine; Histidyl-Lysyl-Alanine; Histidyl-Lysyl-Glutamate; Histidyl-Lysyl-Isoleucine; Histidyl-Lysyl-Threonine; Histidyl-Lysyl-Valine; Histidyl-Methionine; Histidyl-Methionyl-Glutamine; Histidyl-Phenylalanyl-Arginine; Histidyl-Prolyl-Lysine; Histidyl-Tryptophanyl-Histidine; Isoleucyl-Arginyl-Isoleucine; Isoleucyl-Asparaginyl-Histidine; Isolecyl-Aspartate; Isolecyl-Glutaminyl-Glutamate; Isolecyl-Glycyl-Arginine; Isolecyl-Prolyl-Lysine; Isolecyl-Seryl-Arginine; Isolecyl-Tryptophanyl-Tyrosine; Leucyl-Alanyl-Arginine; Leucyl-Asparaginyl-Aspartate; Leucyl-Aspartyl-Lysine; Leucyl-Leucyl-Tryptophan; Leucyl-Proline; Leucyl-Prolyl-Arginine; Leucyl-Seryl-Tryptophan; Leucyl-Tryptophan; Leucyl-Tryptophanyl-Arginine; Leucyl-Tyrosyl-Tyrosine; Leucyl-Valine; Lysyl-Arginyl-Leucine; Lysyl-Cysteinyl-Histidine; Lysyl-Glutaminyl-Phenylalanine; Lysyl-Glutamyl-Glutamate; Lysyl-Lysyl-Lysine; Lysyl-Phenylalanyl-Isoleucine; Lysyl-Tryptophanyl-Arginine; Lysyl-Tyrosyl-Isoleucine; Lysyl-Valyl-Phenylalanine; Lysyl-Valyl-Tryptophan; Methionyl-Arginyl-Leucine; Methionyl-Asparaginyl-Tyrosine; Methionyl-Glutaminyl-Tyrosine; Methionyl-Glycyl-Arginine; Methionyl-Histidyl-Lysine; Methionyl-Methionyl-Isoleucine; Methionyl-Phenylalanyl-Arginine; Methionyl-Tryptophanyl-Phenylalanine; Phenylalanyl-Asparaginyl-Methionine; Phenylalanyl-Aspartate; Phenylalanyl-Glutaminyl-Phenylalanine; Phenylalanyl-Leucine; Phenylalanyl-Leucyl-Aspartate; Phenylalanyl-Leucyl-Histidine; Phenylalanyl-Lysyl-Alanine; Phenylalanyl-Lysyl-Proline; Phenylalanyl-Phenylalanine; Phenylalanyl-Phenylalaninyl-Asparagine; Phenylalanyl-Phenylalaninyl-Threonine; Phenylalanyl-Prolyl-Arginine; Phenylalanyl-Seryl-Tryptophan; Phenylalanyl-Threonyl-Lysine; Phenylalanyl-Tryptophanyl-Leucine; Phenylalanyl-Tyrosine; Phenylalanyl-Tyrosinyl-Glutamine; Phenylalanyl-Tyrosinyl-Lysine; Prolyl-Arginyl-Aspartate; Prolyl-Arginyl-Cysteine; Prolyl-Asparaginyl-Cysteine; Prolyl-Cysteine; Prolyl-Glutaminyl-Proline; Prolyl-Glutamatsyl-Lysine.
Boundary reactions, extracellular space, leaves the system: Prolyl-Histidine; Prolyl-Histidyl-Tyrosine; Prolyl-Leucyl-Arginine; Prolyl-Lysyl-Proline; Prolyl-Phenylalanine; Prolyl-Prolyl-Arginine; Prolyl-Prolyl-Proline; Prolyl-Tryptophanyl-Lysine; Prolyl-Tryptophanyl-Threonine; Prolyl-Valyl-Glutamine; Seryl-Arginyl-Alanine; Seryl-Arginyl-Tryptophan; Seryl-Cysteinyl-Arginine; Seryl-Glycyl-Glutamate; Seryl-Lysyl-Histidine; Seryl-Phenylalanyl-Lysine; Seryl-Tryptophanyl-Histidine; Threonyl-Arginyl-Tyrosine; Threonyl-Asparaginyl-Tyrosine; Threonyl-Glutaminyl-Glutamate; Threonyl-Glutaminyl-Tyrosine; Threonyl-Histidinyl-Histidine; Threonyl-Isoleucyl-Arginine; Threonyl-Methionyl-Arginine; Threonyl-Phenylalanyl-Arginine; Threonyl-Seryl-Arginine; Threonyl-Threonyl-Arginine; Threonyl-Tyrosyl-Methionine; Tryptophanyl-Alanyl-Proline; Tryptophanyl-Arginyl-Alanine; Tryptophanyl-Aspartyl-Aspartate; Tryptophanyl-Glutaminyl-Glutamine; Tryptophanyl-Glutamyl-Glycine; Tryptophanyl-Glutamyl-Leucine; Tryptophanyl-Glutamyl-Proline; Tryptophanyl-Glutamyl-Tyrosine; Tryptophanyl-Glycyl-Leucine; Tryptophanyl-Glycyl-Phenylalanine; Tryptophanyl-Glycyl-Valine; Tryptophanyl-Histidyl-Methionine; Tryptophanyl-Isoleucyl-Lysine; Tryptophanyl-Isoleucyl-Tryptophan; Tryptophanyl-Leucyl-Valine; Tryptophanyl-Lysine; Tryptophanyl-Methionyl-Arginine; Tryptophanyl-Methionyl-Valine; Tryptophanyl-Phenylalanine; Tryptophanyl-Prolyl-Glycine; Tryptophanyl-Prolyl-Leucine; Tryptophanyl-Prolyl-Valine; Tryptophanyl-Seryl-Tyrosine; Tryptophanyl-Threonyl-Glutamate; Tryptophanyl-Threonyl-Isoleucine; Tryptophanyl-Threonyl-Tyrosine; Tryptophanyl-Tyrosyl-Glutamine; Tryptophanyl-Tyrosyl-Tyrosine; Tryptophanyl-Valyl-Aspartate; Tyrosyl-Alanine; Tyrosyl-Alaninyl-Phenylalanine; Tyrosyl-Arginyl-Glutamate; Tyrosyl-Arginyl-Serine; Tyrosyl-Aspartyl-Arginine; Tyrosyl-Cysteinyl-Glycine; Tyrosyl-Cysteinyl-Threonine; Tyrosyl-Glutamate; Tyrosyl-Leucyl-Arginine; Tyrosyl-Phenylalanyl-Tyrosine; Tyrosyl-Threonine; Tyrosyl-Tryptophanyl-Phenylalanine; Tyrosyl-Tyrosine; Tyrosyl-Valyl-Methionine; Valyl-Arginyl-Glycine; Valyl-Histidyl-Asparagine; Valyl-Leucyl-Phenylalanine; Valyl-Lysyl-Tyrosine; Valyl-Phenylalanyl-Arginine; Valyl-Prolyl-Tryptophan; Valyl-Seryl-Arginine; Valyl-Tryptophanyl-Phenylalanine; Valyl-Tryptophanyl-Valine; Valyl-Valine; Tryptophanyl-Glycyl-Aspartate; Homovanillate; Sphingomyelin; Hexanoate (N-C6:0); L-Homocystine; Core 4; Core 5; Core 7; Core 8; Disialyl-T Antigen; F1Alpha; D-Galactosamine; GlcNac-Alpha-1,4-Core 1; GlcNac-Alpha-1,4-Core 2; Menaquinone-10; Menaquinone-11; Menaquinone-7; Menaquinone-9; De-Fuc Form Of Pa6 (Wo Peptide Linkage); Sialyl-Tn Antigen; Lipoamide; N-Acetyl-D-Galactosamine; N-Acetylneuraminate; Phosphocreatine; Cis-Aconitate; Phosphatidate; O-Methylhippurate; Phosphorylase-Limit Dextrin (Glycogenin-1,6{4[1,4-Glc], 4[1,4-Glc]}); 3Alpha,7Alpha-Dihydroxy-5Beta-Cholestanate; 3Alpha,7Alpha,12Alpha-Trihydroxy-5Beta-Cholestanoate; 5Beta-Cholestane-3Alpha,7Alpha,26-Triol; 7Alpha-Hydroxycholest-4-En-3-One; 7Alpha,12Alpha-Dihydroxycholest-4-En-3-One; 7-Ketolithocholate; 2-Oxobutanoate; D-Gluconate; Acetoacetate; Adenosine; 2-Oxoglutarate; Butyrate; L-Cysteinylglycine; Carbon Dioxide; Cytidine; 2-Deoxyadenosine; Deoxycytidine; Deoxyguanosine; Deoxyinosine; Deoxyuridine; Iron (Fe2+); Fumarate; Glycine Betaine; Glycylleucine; Glycyl-Phenylalanine; Glycylproline; Inosine; (S)-Malate; Nitrite; Ornithine; Diphosphate; Succinate; Urea; Uridine; Formate; Nicotinate; Indole-3-Acetate; Ammonium; Acetate; N-Acetyl-D-Glucosamine; Citrate.
Boundary reactions, extracellular space, leaves the system: Cytosine; 2-Deoxy-D-Ribose; Ethanolamine; D-Fructose; Galactitol; D-Glucarate; D-Glucuronate; Glycerol; Hypoxanthine; Maltose; Maltohexaose; Maltotriose; D-Mannose; D-Ribose; Spermidine; Uracil; Xanthine; Aldehydo-D-Xylose; Pyridoxal; Pyridoxamine; 4-Hydroxybenzoate; (3,4-Dihydroxyphenyl)Acetate; Propionate; L-Arabinose; D-Glucosamine; Trehalose; Lactose; Adenine; Ethanol; Acetaldehyde; Sucrose; Protoheme; Menaquinone-8; Guanine; 4-Aminobutanoate; Taurine; Keto-Phenylpyruvate; Tyramine; 2-Hydroxyphenylacetate; Lanosterol; 3-Methoxy-4-Hydroxymandelate; Glyoxylate; 2-Methylbutyrylglycine; 3-Methylcrotonoylglycine; Isovalerylglycine; N-Acetyl-Tyrosine; Succinylacetone; Vanil-Lactate; N-Acetylvanilalanine; 2-Hydroxy-3-Methyl-Valerate; 2-Hydroxy-Isovalerate; 2-Methyl-3-Hydroxy-Butyrate; 2-Methyl-3-Hydroxy-Valerate; 3-Hydroxy-3-Methyl-Glutarate; 3-Methyl-Glutaconate; 3-Methyl-Glutarate; Propionyl-Glycine; Mevalonate-Lactone; Tiglyl Glycine; 3-Hydroxy-Glutarate; Glutaconate; 3-Hydroxyisovaleric Acid; 3-Hydroxy-Adipate; 3-Hydroxy-Sebacic Acid; 3-Hydoxy-Suberic Acid; 5-Hydroxyhexanoic Acid; 7-Hydroxy-Octanoate; Ethylmalonic Acid; Hexanoyl-Glycine; Methyl-Succinate; Suberyl-Glycine; 4-Hydroxy-Butyrate; 7Z,10Z-Hexadecadienoic Acid; (Z,Z,Z)-7,10,13-Hexadecatrienoic Acid; Trans-Delta-2-Heptadecanoic Acid; Trans,Cis,Cis-2,11,14-Eicosatrienoic Acid; 5,8,11,14,17-Eicosapentenoic Acid; Isobutyrylglycine; N-Acetyl-L-Cysteine; Agmatine; Trans-4-Coumarate; Succinic Semialdehyde; 15R-Hydroxy-5Z,8Z,11Z,13E,17Z-Eicosapentaenoic Acid; Ecgoninium Methyl Ester; 12 Hydroxy Arachidonic Acid; 18 Hydroxy Arachidonic Acid; Squalene; D-Ornithine; 5-Guanidino-2-Oxopentanoic Acid; Androst-4-Ene-3,17-Dione; 3Beta-Hydroxyandrost-5-En-17-One; 16Alpha-Hydroxydehydroepiandrosterone; 3Alpha-Hydroxy-5Beta-Androstan-17-One; 5Alpha-Androstane-3,17-Dione; 5Alpha-Androstane-3Alpha,17Beta-Diol; Estrone; 2-Hydroxyestrone; 2-Hydroxyestradiol; 2-Methoxyestrone; 2-Methoxyestradiol-17Beta; 21-Hydroxyallopregnanolone; 11-Deoxycortisol; 11-Deoxycorticosterone; Pregnenolone; Allopregnanolone; 17Alpha-Hydroxyprogesterone; 17Alpha-Hydroxypregnenolone; 5Alpha-Pregnane-3,20-Dione; Cholest-5-En-3Beta-Yl Hexadecanoate; Pregnenolone Sulfate; 17Alpha-Hydroxypregnenolone Sulfate; (24S)-24-Hydroxycholesterol; 27-Hydroxycholesterol; 25-Hydroxycholesterol; Desmosterol; Cholesterol Sulfate; 3-Iodo-L-Tyrosine; 3,5-Diiodo-L-Tyrosine; 13-Cis-Retinoate; 9-Cis-Retinoate; 2,5-Dihydroxybenzoate; 3,4-Dihydroxymandelate; Formyl-N-Acetyl-5-Methoxykynurenamine; Peroxynitrite; 18R-Hydroxy-5Z,8Z,11Z,14Z,16E-Eicosapentaenoic Acid; (+-)-5-Hydroxy-6E,8Z,11Z,14Z,17Z-Eicosapentaenoic Acid; 5,15-Dihydroxyeicosatetraenoic Acid; 15-Deoxy-Prostaglandin J2; 11-Dehydrothromboxane B2; 4-Hydroxy-2-Nonenal; Homocysteine Thiolactone; Gamma-L-Glutamyl-L-Cysteine; N(8)-Acetylspermidine; 5-Methoxytryptophol; Melatonin; 6-Hydroxymelatonin; Tryptamine; Picolinic Acid; N-Methylsalsolinol; (-)-Salsolinol; Coproporphyrin I; Uroporphyrin I; Coproporphyrin Iii; N(Tele)-Methylhistaminium; Porphobilinogen; Trimethylenediaminium; Methylammonium; (R)-Propane-1,2-Diol; S-Adenosylmethioninamine; L-Xylulose.
Boundary reactions, extracellular space, leaves the system: D-Xylulose; Malonic Dialdehyde; Sphingosine; Trans-Hexadec-2-Enoyl Carnitine; Imidazol-4-Ylacetate; 5-Hydroxytryptophol; 5,10-Methylenetetrahydrofolate; Protoporphyrin; Ammonioacetone; Quinonoid Dihydrobiopterin; Sphinganine; N(1)-Acetylspermidine; Calcitriol; Pristanic Acid; 12,13-Hydroxyoctadec-9(Z)-Enoate; 9,10-Hydroxyoctadec-12(Z)-Enoate; D-Fructose 1,6-Bisphosphate; Cocaine; 5-Amino-2-Oxopentanoic Acid; D-Arginine; Intermediate Density Lipoprotein; Low Density Lipoprotein; High Density Lipoprotein; ApoB100; ApoC1; ApoC2; ApoC3; ApoE; Dopamine 4-O-Sulphate; Dopamine-4-O-Glucuronide; Dopamine-3-O-Glucuronide; 4-S-Glutathionyl-5,6-Dihydroxyindoline; 5-S-Cysteinyldopamine; 5-S-Glutathionyl-Dopamine; 6,7-Dihydroxy-1,2,3,4-Tetrahydroisoquinoline; 1,2-Dehydrosalsolinol; Gd3; D-Glucosyl-N-Acylsphingosine; Alpha-N-Acetylneuraminosyl-(2->3)-Beta-D-Galactosyl-(1->4)-Beta-D-Glucosylceramide; Cytidine-5'-Monophosphate-N-Acetyl-Beta-Neuraminate; GalNac-Beta1->4(Neuac-Alpha2->8Neuac2->3)Gal-Beta1->4Glc-Beta1->1'Cer; N-Acetylneuraminosyl-D-Galactosyl-N-Acetyl-D-Galactosaminyl-(N-Acetylneuraminosyl)-D-Galactosyl-D-Glucosylceramide Dianion; 3,4-Dihydroxyphenylethanol; D-Sorbitol; 12-Dehydrocholic acid; 12-Oxodeoxycholic acid; 12oxo-3alpha,7alpha-Dihydroxy-5beta-cholan-24-oic acid; 3-Dehydrochenodeoxychollyc acid; 7oxo-3alpha-hydroxy-5beta-cholan-24-oic acid; 3-Dehydrocholic acid; 3oxo-7alpha,12alpha-Dihydroxy-5beta-cholan-24-oic acid; 3-dehydro-Deoxycholate; 3-dehydro-Lithocholate; 7-Dehydrochenodeoxycholic acid; 7oxo-3alpha-hydroxy-5beta-cholan-24-oic acid; 7-Dehydrocholic acid; 7-Oxodeoxycholic acid; 7oxo-3alpha,12alpha-Dihydroxy-5beta-cholan-24-oic acid; Cholic acid-24glucuronide, CA-24G; Cholic acid 3-sulfate; Chenodeoxycholic acid-24glucuronide, CDCA-24G; Chenodeoxycholic acid-3glucuronide, CDCA-3G; Coprostanol; Deoxycholic acid-24glucuronide, CDA-24G; Deoxycholic acid-3glucuronide, CDA-3G; Deoxycholic acid 3-sulfate; Glycocholic acid 3-sulfate; Glycochenodeoxycholic acid 3-sulfate; Glycodeoxycholic acid 3-sulfate; Glycoursodeoxycholic acid 3-sulfate; Hyocholic acid-24glucuronide, HCA-24G; Hyocholic acid-6glucuronide, HCA-6G; Hyodeoxycholic acid-24glucuronide, HDCA-24G; Hyodeoxycholic acid-6glucuronide, HDCA-6G; Hyocholic acid; gamma-Muricholate; Isochenodeoxycholic acid; 3beta,7alpha-Dihydroxy-5beta-cholanic acid; Isochenodeoxycholic acid; 3beta,7alpha,12alpha-Trihydroxy-5beta-cholanic acid; Lithocholic acid-24glucuronide, CDCA-24G; Lithocholic acid-3glucuronide, CDCA-3G; Lithocholic acid 3-sulfate; Taurocholic acid 3-sulfate; Taurochenodeoxycholic acid 3-sulfate; Taurodeoxycholic acid 3-sulfate; Taurohyocholic acid; N-(3alpha,6alpha,7alpha-Trihydroxy-5beta-cholan-24-oyl)taurine; Tauroursodeoxycholic acid 3-sulfate; Ursocholic acid; 3alpha,7beta,12alpha-Trihydroxy-5beta-cholan-24-oic acid; 3alpha,7beta,12alpha-Trihydroxy-5beta-cholanic acid; 7beta-Hydroxyisocholic acid; 7-Epicholic acid; Ursodeoxycholic acid 3-sulfate; 12-HT or M-VI, 12-hydroxy tacrolimus; 13,31-O-Didesmethyl-tacrolimus; 13-O-desmethyl tacrolimus, 13-DMT or M-I; 1,4-Dihydroxy-midazolam; 13,15-O-didesmethyl tacrolimus; 15, 31-O-Didesmethyl-tacrolimus; 15-DMT or M-III, 15-O-desmethyl tacrolimus; 1-hydroxy S-ibuprofen; 1-hydroxy S-ibuprofen-glucuronide; 1'-OH-midazolam-glucuronide; 1'-OH-midazolam; 2-hydroxy-atorvastatin-acid / ortho-hydroxy-atorvastatin acid; 2-hydroxy-atorvastatin-acyl-glucuronide; 2-hydroxy-atorvastatin-lactone / ortho-hydroxy-atorvastatin lactone; 2-hydroxy-atorvastatin-lactone-glucuronide; 2-hydroxy-R-ibuprofen; 2-hydroxy-S-ibuprofen; 2-hydroxy S-ibuprofen-glucuronide; 31-DMT or M-II, 31-O-desmethyl tacrolimus; 3'-alpha,5'beta-dihydroxy-pravastatin / 3'-alpha5'beta6'beta-trihydroxy pravastatin; 3',5'-dihydrodiol-simvastatin-lactone form; 3-hydroxy R-ibuprofen; 3-hydroxy S-ibuprofen; 3-hydroxy S-ibuprofen-glucuronide; 3''-hydroxy-lovastatin acid form; 3'-S-hydroxy-pravastatin; 3'-S-hydroxy-pravastatin-tetranor; 3'-hydroxy-simvastatin-acid form; 3-alpha-iso-pravastatin; 3-hydroxy-acetaminophen; 4-beta-OH-gliclazide; 4-hydroxy-atorvastatin-acid / para-hydroxy-atorvastatin acid; 4-hydroxy-atorvastatin-lactone / para-hydroxy-atorvastatin lactone; 4-OH-midazolam-glucuronide; 4-OH-midazolam; 3-keto-5,6,-dihydroxy-pravastatin; 5,6-epoxy-3-alpha-iso-pravastatin; 5-hydroxy-fluvastatin; 5-hydroxy-fluvastatin-glucuronide; 6-alpha-OH-gliclazide; 6-beta-OH-gliclazide; 6-beta-OH-gliclazide-glucuronide; 6'-beta-carboxy-simvastatin-acid form; 6-epipravastatin; 6'-beta-hydroxy-lovastatin lactone form; 6'-beta-hydroxy-methyl-simvastatin-acid form; 6'-beta-hydroxy simvastatin acid; 6'-exomethylene-lovastatin-acid form; 6'-exomethylene-lovastatin lactone form; 6-hydroxy-fluvastatin; 6-hydroxy-fluvastatin-glucuronide; 7-alpha-OH-gliclazide; 7-beta-OH-gliclazide; 7-beta-OH-gliclazide-glucuronide; 7-hydroxy-3-alpha-iso-pravastatin; acetaminophen/paracetamol; Acetaminophen glucuronide; acetaminophen-glutathione-conjugate; allopurinol; AM19 (cyclosporine); AM1A4N (cyclosporine); AM1Ac (cyclosporine); AM1A (cyclosporine); AM1AL (cyclosporine); AM1c4N9 (cyclosporine); AM1c9 (cyclosporine); AM1c (cyclosporine); AM1c-glucuronide (cyclosporine); AM1 (cyclosporine); AM4N9 (cyclosporine).
Boundary reactions, extracellular space, leaves the system: AM4N (cyclosporine); AM9 (cyclosporine); atorvastatin-acid; atorvastatin-lactone; R-carboxy ibuprofen; S-carboxy ibuprofen; S-carboxy ibuprofen glucuronide; carboxy-gliclazide; cerivastatin; cerivastatin-M1; cerivastatin-M23; cerivastatin-M24; cyclosporine; cyclosporine-sulphate; cysteine-conjugate-acetaminophen; deoxy-fluvastatin-dinor; N-desisopropyl-fluvastatin; dehydro-gliclazide; desacyl dehydro-pravastatin; 31-O-Desmethyl,19-Hydroxy,37, 39-Epoxy-tacrolimus; fluvastatin; des-isopropyl-dihydro-fluvastatin-tetranor; des-isopropyl-dihydro-fluvastatin-tetranor-glucuronide; glucuronide-conjugate of 3-methoxy-acetaminophen; Gliclazide; glucuronide-thiomethyl-acetaminophen conjugate; ibuprofen-R; ibuprofen-S; ibuprofen acyl glucuronide; 3'-hydroxy-iso-delta-4',5'-hydroxy acid form of lovastatin; Losartan-E3174/ losartan-M6; Losartan; Losartan-N1-glucuronide; Losartan-M1; Losartan-M2; Losartan-M4 (glucuronide derivative); Losartan-M5; Losartan-N2-glucuronide / Losartan-M7; lovastatin lactone form; Midazolam; Midazolam-glucuronide; acetaminophen-mercapturate-conjugate/N-acetyl-cysteine-acetaminophen; Methyl-hydroxy-gliclazide; N-desmethyl-rosuvastatin; Nifedipine; acid metabolite of nifedipine; lactone form of nifedipine; Nitropyridine metabolite of nifedipine; hydroxy metabolite of nifedipine; oxypurinol; oxypurinol-1-riboside; oxypurinol-7-riboside; des-isoproylpropionic-acid-fluvastatin; pitavastatin; pitavastatin-lactone; pitavastatin-M3; pravastatin; pravastatin glucuronide; rosuvastatin; rosuvastatin-5S-lactone; sulphate-conjugate-3-methoxy-acetaminophen; simvastatin lactone form; simvastatin dihydroxy acid form; sulphate-conjugate of thiomethyl-acetaminophen; sulphate-conjugate-acetaminophen; Tacrolimus; taurine conjugate of S-ibuprofen; threo-isomer of fluvastain; trans-lactone-fluvastatin; Torasemide; Torasemide-M1; Torasemide-M3; Torasemide-M5; triol metabolite of pravastatin; thiomethyl-sulphoxide-acetaminophen-glucuronide; thiomethyl-sulphoxide-acetaminophen-sulphate; Caproic Acid; 1-Alpha,25-Dihydroxyvitamin D2; 2-Arachidonoylglycerol; Tags-Chylomicron-Pool; 1,2-Diacylglycerol-Chylomicron-Pool; Fatty-Acid-Chylomicron-Pool; Monoacylglycerol-Chylomicron-Pool; 1,2-Diacylglycerol-VLDL-Pool; Fatty-Acid-VLDL-Pool; 1-Acylglycerol-VLDL-Pool; 10Z-Heptadecenoic Acid; 11Z,14Z-Eicosadienoic Acid; 11Z,14Z,17Z-Eicosatrienoic Acid; 13Z-Eicosenoic Acid; 13Z-Octadecenoic Acid; 13Z,16Z-Docosadienoic Acid; 7Z-Octadecenoic Acid; 7Z-Tetradecenoic Acid; 10Z,13Z,16Z,19Z-Docosatetraenoic Acid; 10Z,13Z,16Z-Docosatriynoic Acid; 12Z,15Z,18Z,21Z-Tetracosatetraenoic Acid; 13Z,16Z,19Z-Docosatrienoic Acid; 7Z-Hexadecenoic Acid; 8Z,11Z-Eicosadienoic Acid; 9Z-Eicosenoic Acid; 9Z-Heptadecenoic Acid; 11Z-Docosenoic Acid; Heneicosanoic Acid; 5Z,8Z,11Z-Eicosatrienoic Acid; Nonadecanoic Acid; 5Z-Tetradecenoic Acid; Tricosanoic Acid; Tridecanoic Acid; 17Z-Hexacosenoic Acid; Nefa-Blood-Pool-In; Nefa-Blood-Pool-Out; Nonanoic Acid; Smcfa-Blood-Pool; Heptylic Acid; Undecylic Acid; Valeric Acid; 5-L-Gamma-Glutamyl Amino Acid; Carbonic Acid; (Gal)1 (GalNAc)1 (GlcNAc)1 (Ser/Thr)1; (GlcNAc)7 (Man)3 (Asn)1; Deoxyinosine-5'-Triphosphate; Hydroxy Nifedipine; Maltoheptaose; Maltohexaose; Maltopentaose; Maltotetraose; Itaconic Acid; Adenosine-5'-Diphosphate-D-Mannose; D-Ribulose; D-Glucose 1,6-Bisphosphate; Hyodesoxycholic Acid; Glycodeoxycholic Acid; Retinyl Palmitate; Glycophosphatidylinositol (Gpi) Signal Sequence (C-Terminal Peptide); (Gal)4 (Glc)1 (GlcNAc)3 (LFuc)2 (Cer)1; V3(Neuac)2-Gb5Cer ((Gal)3 (GalNAc)1 (Glc)1 (Neu5Ac)2 (Cer)1); ((N-Acetyl-D-Glucosaminyl)5-(Alpha-D-Mannosyl)2-Beta-D-Mannosyl-Diacetylchitobiosyl)-L-Asparagine (Protein); 4 Hydroxy Retinoic Acid; 2-Keto-3-Deoxy-D-Glycero-D-Galactononic Acid; M3Gacpail Prot Heparan Sulfate; Dolichol, Human Liver Homolog.
Boundary reactions, extracellular space, both ways: L-Ascorbate; Choline; Cholesterol; Reduced Glutathione; Bicarbonate; Hexadecanoate (N-C16:0); Myo-Inositol; L-Cystine; Nicotinamide; L-Asparagine; L-Aspartate; Iron (Fe3+); D-Galactose; L-Glutamate; Proton; Water; L-Isoleucine; Potassium; (S)-Lactate; L-Leucine; L-Lysine; L-Methionine; Sodium; Oxygen; Orthophosphate; L-Proline; Riboflavin; L-Serine; Sulfate; Thymidine; L-Valine; (R)-Pantothenate; Glycine; L-Cysteine; L-Alanine; L-Histidine; L-Threonine; L-Glutamine; L-Phenylalanine; L-Tyrosine; L-Arginine; Folate; Putrescine; Thiamin; L-Tryptophan; Pyridoxine; Pyruvate; Biotin; ({[(mannosyl),(phosphoethanolaminyl)]-dimannosyl},{phosphoethanolaminyl})-mannosyl-glucosaminyl-acylphosphatidylinositol-Protein (M4B); D-Glucose.